Cardiolipin Biosynthesis CL(18:1(9Z)/18:2(9Z,12Z)/20:0/20:0) (SMP0081638, PW082654)

Organism: Arabidopsis thaliana
Category: Metabolite Pathway / Metabolic

Summary:
Cardiolipin (CL) is an important component of the inner mitochondrial membrane, and it is essential for the optimal function of numerous enzymes that are involved in mitochondrial energy metabolism (Wikipedia). Cardiolipin biosynthesis occurs mainly in the mitochondria. All membrane-localized enzymes are coloured dark green in the image. First, dihydroxyacetone phosphate (or glycerone phosphate) from glycolysis is used by the chloroplastic enzyme glycerol-3-phosphate dehydrogenase [NAD(+)] to synthesize sn-glycerol 3-phosphate. Second, the mitochondrial enzyme glycerol-3-phosphate acyltransferase esterifies an acyl-group to the sn-1 position of sn-glycerol 3-phosphate to form 1-acyl-sn-glycerol 3-phosphate (lysophosphatidic acid or LPA). Third, the enzyme 1-acyl-sn-glycerol-3-phosphate acyltransferase converts LPA into phosphatidic acid (PA or 1,2-diacyl-sn-glycerol 3-phosphate) by esterifying an acyl-group to the sn-2 position of the glycerol backbone. PA is then transferred to the inner mitochondrial membrane to continue cardiolipin synthesis. Fourth, magnesium-dependent phosphatidate cytidylyltransferase catalyzes the conversion of PA into CDP-diacylglycerol. Fifth, CDP-diacylglycerol--glycerol-3-phosphate 3-phosphatidyltransferase synthesizes phosphatidylglycerophosphate (PGP). Sixth, phosphatidylglycerophosphatase and protein-tyrosine phosphatase dephosphorylates PGP to form phosphatidylglycerol (PG). Last, cardiolipin synthase catalyzes the synthesis of cardiolipin by transferring a phosphatidyl group from a second CDP-diacylglycerol to PG. It requires a divalent metal cation cofactor.

Proteins:
Cardiolipin synthase (CMP-forming), mitochondrial (CLS, Q93YW7); Phosphatidate cytidylyltransferase 1 (CDS1, O04928); 1-acyl-sn-glycerol-3-phosphate acyltransferase 3 (LPAT3, Q9SYC8); Putative dual specificity protein phosphatase DSP8 (AT2G35680, Q9ZQP1); glycerol-3-phosphate acyltransferase 1 (GPAT1, Q9SHJ5); CDP-diacylglycerol--glycerol-3-phosphate 3-phosphatidyltransferase 1, chloroplastic (PGP1, O80952); Glycerol-3-phosphate dehydrogenase [NAD(+)] 1, chloroplastic (DHAPRD, Q9SCX9)

Metabolites:
CDP-DG(18:1(9Z)/18:2(9Z,12Z)); CDP-DG(20:0/20:0); CL(18:1(9Z)/18:2(9Z,12Z)/20:0/20:0); Coenzyme A; Cytidine monophosphate; Cytidine triphosphate; Dihydroxyacetone phosphate; Glycerol 3-phosphate; Hydrogen Ion; LPA(18:1(9Z)/0:0); Linoleoyl-CoA; NAD; NADH; Oleoyl-CoA; PA(18:1(9Z)/18:2(9Z,12Z)); PG(18:1(9Z)/18:2(9Z,12Z)); PGP(18:1(9Z)/18:2(9Z,12Z)); Phosphate; Pyrophosphate; Water

Reactions:
1. NADH + Dihydroxyacetone phosphate + Hydrogen Ion => NAD + Glycerol 3-phosphate; enzyme: Glycerol-3-phosphate dehydrogenase [NAD(+)], chloroplastic (DHAPRD)
2. Oleoyl-CoA + Glycerol 3-phosphate => Coenzyme A + LPA(18:1(9Z)/0:0); enzyme: glycerol-3-phosphate acyltransferase 1 (GPAT1)
3. Linoleoyl-CoA + LPA(18:1(9Z)/0:0) => Coenzyme A + PA(18:1(9Z)/18:2(9Z,12Z)); enzyme: 1-acyl-sn-glycerol-3-phosphate acyltransferase 3 (LPAT3)
4. Transport: PA(18:1(9Z)/18:2(9Z,12Z)) [Mitochondrial Outer Membrane] => PA(18:1(9Z)/18:2(9Z,12Z)) [Mitochondrial Inner Membrane]
5. Cytidine triphosphate + PA(18:1(9Z)/18:2(9Z,12Z)) => CDP-DG(18:1(9Z)/18:2(9Z,12Z)) + Pyrophosphate; enzyme: Phosphatidate cytidylyltransferase 1 (CDS1); EC 2.7.7.41
6. CDP-DG(18:1(9Z)/18:2(9Z,12Z)) + Glycerol 3-phosphate => Cytidine monophosphate + PGP(18:1(9Z)/18:2(9Z,12Z)); enzyme: CDP-diacylglycerol--glycerol-3-phosphate 3-phosphatidyltransferase 1, chloroplastic (PGP1); EC 2.7.8.5
7. Water + PGP(18:1(9Z)/18:2(9Z,12Z)) => PG(18:1(9Z)/18:2(9Z,12Z)) + Phosphate; enzyme: Putative dual specificity protein phosphatase DSP8 (AT2G35680)
8. PG(18:1(9Z)/18:2(9Z,12Z)) + CDP-DG(20:0/20:0) => Cytidine monophosphate + CL(18:1(9Z)/18:2(9Z,12Z)/20:0/20:0); enzyme: Cardiolipin synthase (CMP-forming), mitochondrial (CLS)

Linked pathways:
Glycolysis via Dihydroxyacetone phosphate

References:
PMID 22409430, PMID 22303259, PMID 9628582, PMID 27862469, PMID 14593172, PMID 12897259, PMID 11130712, PMID 14993207, PMID 9085581, PMID 12068104, PMID 10617197